Lactobacillus johnsonii strain DPPM (Tjmoutinho/Lactobacillus): Naphthalene degradation
Organism: Lactobacillus johnsonii
7 reactions and 4 genes.
The model file names no subsystems; reactions are grouped by the subsystem or pathway that their identifiers have in BiGG, VMH, KEGG or MetaCyc, so a group may be only a fragment of its pathway.

1. rxn04723, EC 1.2.1.-
   H2O + NAD + 3-Methylsalicylaldehyde <=> NADH + 2 H+ + 3-Methylsalicylate  (cytosol)
   Genes: 33959_._354_._peg_._1181 or 33959_._354_._peg_._1182

2. (2-naphthyl)methanol:NAD+ oxidoreductase, EC 1.1.1.1
   NAD + (2-Naphthyl)methanol <=> NADH + H+ + 2-Naphthaldehyde  (cytosol)
   Genes: 33959_._354_._peg_._1163 or 33959_._354_._peg_._1205

3. rxn04737, EC 1.2.1.-
   H2O + NAD + 2-Naphthaldehyde <=> NADH + 2 H+ + 2-Naphthoic acid  (cytosol)
   Genes: 33959_._354_._peg_._1181 or 33959_._354_._peg_._1182

4. salicylaldehyde:NAD+ oxidoreductase, EC 1.2.1.-, 1.2.1.65
   H2O + NAD + Salicylaldehyde <=> NADH + 2 H+ + SALC  (cytosol)
   Genes: 33959_._354_._peg_._1181 or 33959_._354_._peg_._1182

5. 1-hydroxymethylnaphthalene:NAD+ oxidoreductase, EC 1.1.1.1
   NAD + 1-Naphthalenemethanol <=> NADH + H+ + 1-Naphthaldehyde  (cytosol)
   Genes: 33959_._354_._peg_._1163 or 33959_._354_._peg_._1205

6. rxn04727, EC 1.2.1.-
   H2O + NAD + 1-Naphthaldehyde <=> NADH + 2 H+ + 1-Naphthoic acid  (cytosol)
   Genes: 33959_._354_._peg_._1181 or 33959_._354_._peg_._1182

7. rxn04744, EC 1.2.1.-
   H2O + NAD + 4-Hydroxymethylsalicylaldehyde <=> NADH + 2 H+ + 4-Hydroxymethylsalicylate  (cytosol)
   Genes: 33959_._354_._peg_._1181 or 33959_._354_._peg_._1182

Genes: 33959_._354_._peg_._1181, 33959_._354_._peg_._1182, 33959_._354_._peg_._1163, 33959_._354_._peg_._1205